Mergem of Model Exported from COBRA Toolbox translated to bigg (mergem v1.1.0) (felipeg210303/Bacillus_GEMs_Paper): Terpenoid backbone biosynthesis
Organism: Bacillus subtilis subsp. subtilis str. 168
5 reactions and 4 genes.
The model file names no subsystems; reactions are grouped by the subsystem or pathway that their identifiers have in BiGG, VMH, KEGG or MetaCyc, so a group may be only a fragment of its pathway.

1. 4-hydroxy-3-methylbut-2-enyl diphosphate reductase (EC 1.17.1.2)
   1-Hydroxy-2-methyl-2-butenyl 4-diphosphate|(E)-4-Hydroxy-3-methylbut-2-en-1-yl diphosphate|1-hydroxy-2-methyl-2-(E)-butenyl 4-diphosphate|1-hydroxy-2-methyl-2--butenyl 4-diphosphate|1-hydroxy-2-methyl-2--E-butenyl4-diphosphate|1-hydroxy-2-methyl-2-(e)-butenyl 4-diphosphate + H+|h+ + NADPH|TPNH|Nicotinamide adenine dinucleotide phosphate - reduced|Nicotinamideadeninedinucleotidephosphate-reduced|nadph -> H2O|Water|HO-|OH-|h2o + Isopentenyl diphosphate|delta3-Isopentenyl diphosphate|delta3-Methyl-3-butenyl diphosphate|Isopentenyldiphosphate|isopentenyl diphosphate + NADP+|NADP|Nicotinamide adenine dinucleotide phosphate|beta-Nicotinamide adenine dinucleotide phosphate|TPN|Triphosphopyridine nucleotide|Nicotinamide adenine dinucleotide phosphate -|Nicotinamideadeninedinucleotidephosphate|nadp  (unknown or cytosol or extracellular)
   Genes: ispH [BSU25160]

2. Undecaprenyl pyrophosphate synthetase (EC 2.5.1.31)
   7 Isopentenyl diphosphate|delta3-Isopentenyl diphosphate|delta3-Methyl-3-butenyl diphosphate|Isopentenyldiphosphate|isopentenyl diphosphate + trans,trans,cis-Geranylgeranyl diphosphate|trans,trans,cis-Geranylgeranyl pyrophosphate -> Undecaprenyl diphosphate|Undecaprenyldiphosphate|undecaprenyl diphosphate|di-trans,poly-cis-Undecaprenyl diphosphate|Bactoprenyl diphosphate + 7 Pyrophosphate|Pyrophosphoric acid|Diphosphate|PPi|diphosphate|pyrophosphate  (unknown or cytosol or extracellular)
   Genes: uppS [BSU16530]

3. (2E,6E)-farnesyl-diphosphate:isopentenyl-diphosphatefarnesyltranstransferase(adding4isopentenylunits)
   trans,trans-Farnesyl diphosphate|Farnesyl diphosphate|Farnesyl pyrophosphate|2-trans,6-trans-Farnesyl diphosphate|Farnesyldiphosphate|trans,trans-farnesyl diphosphate|trans, trans-farnesyl diphosphate + 4 Isopentenyl diphosphate|delta3-Isopentenyl diphosphate|delta3-Methyl-3-butenyl diphosphate|Isopentenyldiphosphate|isopentenyl diphosphate -> all-trans-Heptaprenyl diphosphate + 4 Pyrophosphate|Pyrophosphoric acid|Diphosphate|PPi|diphosphate|pyrophosphate  (unknown or cytosol or extracellular)
   Genes: hepT [BSU22740] and hepS [BSU22760]

4. 4-hydroxy-3-methylbut-2-enyl diphosphate reductase (EC 1.17.1.2)
   1-Hydroxy-2-methyl-2-butenyl 4-diphosphate|(E)-4-Hydroxy-3-methylbut-2-en-1-yl diphosphate|1-hydroxy-2-methyl-2-(E)-butenyl 4-diphosphate|1-hydroxy-2-methyl-2--butenyl 4-diphosphate|1-hydroxy-2-methyl-2--E-butenyl4-diphosphate|1-hydroxy-2-methyl-2-(e)-butenyl 4-diphosphate + H+|h+ + NADPH|TPNH|Nicotinamide adenine dinucleotide phosphate - reduced|Nicotinamideadeninedinucleotidephosphate-reduced|nadph -> Dimethylallyl diphosphate|Prenyl diphosphate|2-Isopentenyl diphosphate|delta2-Isopentenyl diphosphate|delta-Prenyl diphosphate|DMAPP|Dimethylallyldiphosphate|dimethylallyl diphosphate + H2O|Water|HO-|OH-|h2o + NADP+|NADP|Nicotinamide adenine dinucleotide phosphate|beta-Nicotinamide adenine dinucleotide phosphate|TPN|Triphosphopyridine nucleotide|Nicotinamide adenine dinucleotide phosphate -|Nicotinamideadeninedinucleotidephosphate|nadp  (unknown or cytosol or extracellular)
   Genes: ispH [BSU25160]

5. dimethylallyldiphosphate:ferredoxinoxidoreductase
   1-Hydroxy-2-methyl-2-butenyl 4-diphosphate|(E)-4-Hydroxy-3-methylbut-2-en-1-yl diphosphate|1-hydroxy-2-methyl-2-(E)-butenyl 4-diphosphate|1-hydroxy-2-methyl-2--butenyl 4-diphosphate|1-hydroxy-2-methyl-2--E-butenyl4-diphosphate|1-hydroxy-2-methyl-2-(e)-butenyl 4-diphosphate + 2 H+|h+ + 2 Reduced ferredoxin|Reducedferredoxin -> Dimethylallyl diphosphate|Prenyl diphosphate|2-Isopentenyl diphosphate|delta2-Isopentenyl diphosphate|delta-Prenyl diphosphate|DMAPP|Dimethylallyldiphosphate|dimethylallyl diphosphate + H2O|Water|HO-|OH-|h2o + 2 Oxidized ferredoxin|Oxidizedferredoxin  (unknown or cytosol or extracellular)
   Genes: ispH [BSU25160]

Genes: ispH, uppS, hepT, hepS